A KEGG organism pathway
Organism: Chlamydia trachomatis D-LC (Prokaryotes > Bacteria > Chlamydiota > Chlamydia)
The steps and any description are KEGG's general ones. This genome's genes are matched to them by orthology.

Reactions:
* Sulfite => Hydrogen sulfide. Hydrogen sulfide + 3 NADP+ + 3 H2O <=> Sulfite + 3 NADPH + 3 H+ (R00858, EC 1.8.1.2). Catalysed by sulfite reductase (NADPH) flavoprotein alpha-component: cysJ (CTDLC_0435).

Name of this pathway: Sulfur cycle - Chlamydia trachomatis D-LC
KEGG pathway ctf01320
Class: Pathway map

Sulfur is one of the six most common chemical elements CHNOPS that constitute living organisms. This map shows a biogeochemical cycle of sulfur compounds and how different microorganisms are responsible for chemical transformations under different environments including atmospheric, hydrospheric and lithospheric environments. Details of chemical reactions and responsible enzymes are shown in map00920 for Sulfur metabolism. Here chemical transformations are represented by KEGG modules, including sulfur reduction from elemental sulfur to hydrogen sulfide by sulfur-reducing bacteria and archaea, sulfide oxidation from hydrogen sulfide to elemental sulfur by sulfur-oxidizing phototrophs, sulfur oxidataion from thiosulfate to sulfate by sulfur-oxidizing chemotrophs, dissimilatory sulfate reduction by sulfate-reducing bacteria and archaea, and assimilatory sulfate reduction by both prokaryotes and eukaryotes excluding animals.
